# De Novo Triacylglycerol Biosynthesis TG(10:0/i-13:0/i-17:0) (SMP0105152, PW106193)

Organism: Rattus norvegicus
Category: Metabolic

## Reactions and transport
1. NADH + Dihydroxyacetone phosphate + Hydrogen Ion => NAD + Glycerol 3-phosphate; catalysed by Glycerol-3-phosphate dehydrogenase [NAD(+)], cytoplasmic (Gpd1l)
2. Decanoyl-CoA + Glycerol 3-phosphate => Coenzyme A + LPA(10:0/0:0); catalysed by Glycerol-3-phosphate acyltransferase 2, mitochondrial (Gpat2)
3. Transport: LPA(10:0/0:0) [Mitochondrial Outer Membrane] => LPA(10:0/0:0) [Endoplasmic Reticulum Membrane]
4. LPA(10:0/0:0) + Isotridecanoyl-CoA => Coenzyme A + PA(10:0/i-13:0); catalysed by 1-acylglycerol-3-phosphate O-acyltransferase 1
5. Water + PA(10:0/i-13:0) => DG(10:0/i-13:0/0:0) + Phosphate; catalysed by Lipin 2
6. DG(10:0/i-13:0/0:0) + Isoheptadecanoyl-CoA => Coenzyme A + TG(10:0/i-13:0/i-17:0); catalysed by Diacylglycerol O-acyltransferase (Dgat1)

## Linked pathways
Glycolysis via Dihydroxyacetone phosphate

## Proteins
Glycerol-3-phosphate dehydrogenase [NAD(+)] (Gpd1l, D3ZAP9); Glycerol-3-phosphate acyltransferase 2, mitochondrial (Gpat2, D3ZI76); 1-acylglycerol-3-phosphate O-acyltransferase 1; Lipin 2; Diacylglycerol O-acyltransferase 1 (Dgat1, Q9ERM3)

## Metabolites
Coenzyme A; DG(10:0/i-13:0/0:0); Decanoyl-CoA; Dihydroxyacetone phosphate; Glycerol 3-phosphate; Hydrogen Ion; Isoheptadecanoyl-CoA; Isotridecanoyl-CoA; LPA(10:0/0:0); NAD; NADH; PA(10:0/i-13:0); Phosphate; TG(10:0/i-13:0/i-17:0); Water

## Summary
A triglyceride (TG, triacylglycerol, TAG, or triacylglyceride) is an ester derived from glycerol and three fatty acids. Triglycerides are the main constituents of body fat in humans and other animals, as well as vegetable fat. They are also present in the blood to enable the bidirectional transference of adipose fat and blood glucose from the liver, and are a major component of human skin oils (Wikipedia). De novo biosynthesis of triglycerides is also known as the phosphatidic acid pathway, and it is mainly associated with the liver and adipose tissue. All membrane-localized enzymes are coloured dark green in the image. First, dihydroxyacetone phosphate (or glycerone phosphate) from glycolysis is used by the cytosolic enzyme glycerol-3-phosphate dehydrogenase [NAD(+)] to synthesize sn-glycerol 3-phosphate. Second, the mitochondrial outer membrane enzyme glycerol-3-phosphate acyltransferase esterifies an acyl-group to the sn-1 position of sn-glycerol 3-phosphate to form 1-acyl-sn-glycerol 3-phosphate (lysophosphatidic acid or LPA). The next three steps are localized to the endoplasmic reticulum membrane. The enzyme 1-acyl-sn-glycerol-3-phosphate acyltransferase converts LPA into phosphatidic acid (1,2-diacyl-sn-glycerol 3-phosphate) by esterifying an acyl-group to the sn-2 position of the glycerol backbone. Next, magnesium-dependent phosphatidate phosphatase catalyzes the conversion of phosphatidic acid into diacylglycerol. Last, the enzyme diacylglycerol O-acyltransferase synthesizes triacylglycerol from diacylglycerol and a fatty acyl-CoA.